Putative Transporters in an organism or community that the file does not name
Subsystem of completeGapfilledEcoliModel (Tjmoutinho/CANYUNs), a genome-scale metabolic model of an organism or community that the file does not name. It holds 7 reactions and 6 genes.
The model file names no subsystems; reactions are grouped by the subsystem or pathway that their identifiers have in BiGG, VMH, KEGG or MetaCyc, so a group may be only a fragment of its pathway.

1. Cyanate transport via proton symport (CYNTt2)
   Cyanate [extracellular space] + H+ [extracellular space] → Cyanate [cytosol] + H+ [cytosol]
   Genes: fig_511145_12_peg_349_b0341_VBIEscCol129921_0349_

2. D-galactarte transport via proton symport, reversible (GALCTt2r)
   D-Galactarate [extracellular space] + H+ [extracellular space] ⇌ D-Galactarate [cytosol] + H+ [cytosol]
   Genes: fig_511145_12_peg_3220_b3127_VBIEscCol129921_3220_

3. D-glucarate transport via proton symport, reversible (GLCRt2r)
   D-Glucarate [extracellular space] + H+ [extracellular space] ⇌ D-Glucarate [cytosol] + H+ [cytosol]
   Genes: fig_511145_12_peg_2889_b2789_VBIEscCol129921_2889_ or fig_511145_12_peg_3220_b3127_VBIEscCol129921_3220_

4. 4-aminobutyrate/glutamate antiport (GLUABUTt7)
   4-Aminobutanoate [cytosol] + L-Glutamate [extracellular space] ⇌ 4-Aminobutanoate [extracellular space] + L-Glutamate [cytosol]
   Genes: fig_511145_12_peg_1559_b1492_VBIEscCol129921_1559_

5. 3-hydroxycinnamic acid transport via proton symport, reversible (HCINNMt2r)
   3-hydroxycinnamic acid [extracellular space] + H+ [extracellular space] ⇌ 3-hydroxycinnamic acid [cytosol] + H+ [cytosol]
   Genes: fig_511145_12_peg_363_b0353_VBIEscCol129921_0363_

6. 3-(3-hydroxyphenyl)propionate transport via proton symport, reversible (HPPPNt2r)
   3-(3-hydroxy-phenyl)propionate [extracellular space] + H+ [extracellular space] ⇌ 3-(3-hydroxy-phenyl)propionate [cytosol] + H+ [cytosol]
   Genes: fig_511145_12_peg_363_b0353_VBIEscCol129921_0363_

7. 3-phenylpropionate transport via proton symport, reversible (PPPNt2r)
   H+ [extracellular space] + Phenylpropanoate [extracellular space] ⇌ H+ [cytosol] + Phenylpropanoate [cytosol]
   Genes: fig_511145_12_peg_2637_b2536_VBIEscCol129921_2637_